One subsystem of Lactobacillus hominis DSM 23910 = CRBIP 24.179 (Tjmoutinho/Lactobacillus), a genome-scale metabolic model of Lactobacillus hominis DSM 23910 = CRBIP 24.179: 7 reactions and 9 genes.
The model file names no subsystems; reactions are grouped by the subsystem or pathway that their identifiers have in BiGG, VMH, KEGG or MetaCyc, so a group may be only a fragment of its pathway.

1. D-xylose aldose-ketose-isomerase, EC 5.3.1.5
   Xylose <=> D-Lyxulose  (cytosol)
   Genes: 1423758_._3_._peg_._388

2. UTP:alpha-D-glucose-1-phosphate uridylyltransferase, EC 2.7.7.9
   UTP + Glucose-1-phosphate <=> PPi + UDP-glucose  (cytosol)
   Genes: 1423758_._3_._peg_._243 or 1423758_._3_._peg_._591 or 1423758_._3_._peg_._592

3. rxn05122, EC 3.2.1.67
   H2O + Digalacturonate <=> 2 D-Galacturonate  (cytosol)
   Genes: 1423758_._3_._peg_._680

4. L-ribulose-5-phosphate 3-epimerase, EC 5.-.-.-, 5.1.3.1, 5.1.3.22
   L-ribulose-5-phosphate <=> L-Xylulose 5-phosphate  (cytosol)
   Genes: 1423758_._3_._peg_._1160

5. L-Arabitol:NADP+ 1-oxidoreductase, EC 1.1.1.21
   NADP + L-Lyxitol <=> NADPH + H+ + L-Arabinose  (cytosol)
   Genes: 1423758_._3_._peg_._1155

6. L-Arabinose aldose-ketose-isomerase, EC 5.3.1.4
   L-Arabinose <=> L-Ribulose  (cytosol)
   Genes: 1423758_._3_._peg_._394

7. L-xylulose 1-phosphate glycolaldehyde-lyase (glycerone-phosphate-forming), EC 4.1.2.19
   L-Xylulose 1-phosphate <=> Glycerone-phosphate + Glycolaldehyde  (cytosol)
   Genes: 1423758_._3_._peg_._609

Genes: 1423758_._3_._peg_._394, 1423758_._3_._peg_._388, 1423758_._3_._peg_._243, 1423758_._3_._peg_._591, 1423758_._3_._peg_._592, 1423758_._3_._peg_._680, 1423758_._3_._peg_._1160, 1423758_._3_._peg_._1155, 1423758_._3_._peg_._609

Subsystem: Pentose and glucuronate interconversions